EcuniculiGBM1 (maureencarey/paradigm): Sphingolipid metabolism
Organism: an organism or community that the file does not name
5 reactions and 3 genes.
The model file names no subsystems; reactions are grouped by the subsystem or pathway that their identifiers have in BiGG, VMH, KEGG or MetaCyc, so a group may be only a fragment of its pathway.

1. Ceramide 2 synthase  26C
   Hexacosanoyl CoA n C260CoA + Phytosphingosine → Ceramide 2 Phytosphingosinen C260 + CoA + H+  (cytosol)
   Genes: ECU08_1350-t26_1-p1
   MetaNetX MNXR96637

2. Ceramide 1 synthase  26C
   Hexacosanoyl CoA n C260CoA + Sphinganine → Ceramide 1 Sphinganinen C260 + CoA + H+  (cytosol)
   Genes: ECU08_1350-t26_1-p1
   MetaNetX MNXR96635

3. Ceramide 1 synthase  24C
   Sphinganine + Tetracosanoyl CoA n C240CoA → Ceramide 1 Sphinganinen C240 + CoA + H+  (cytosol)
   Genes: ECU08_1350-t26_1-p1
   MetaNetX MNXR96634

4. Serine C palmitoyltransferase, EC 2.3.1.50
   H+ + Palmitoyl-CoA (n-C16:0CoA) + L-Serine → 3 Dehydrosphinganine + CO2 + CoA  (cytosol)
   Genes: ECU02_0860-t26_1-p1 and ECU05_0730-t26_1-p1
   Rhea 14762, 14763; KEGG R01281; MetaNetX MNXR104347

5. Ceramide 2 synthase  24C
   Phytosphingosine + Tetracosanoyl CoA n C240CoA → Ceramide 2 Phytosphingosinen C240 + CoA + H+  (cytosol)
   Genes: ECU08_1350-t26_1-p1
   MetaNetX MNXR96636